Cardiolipin Biosynthesis CL(14:0/14:0/14:1(11Z)/26:0) (SMP0007243, PW008101)

Organism: Saccharomyces cerevisiae
Category: Metabolite Pathway / Metabolic

Summary
The biosynthesis of cardiolipin (CL) begins in the endoplasmic reticulum. Glycerone phosphate interacts with an NADPH resulting in the release of NADP and glycerol 3-phosphate. Glycerol 3-phosphate reacts with glycerol-3-phosphate O-acyltransferase resulting in the release of 1-acyl-sn-glycerol 3-phosphate (lysophosphatidic acid or LysoPA). The resulting compound reacts with an acyl-CoA via lysophosphatidate acyltransferase, resulting in the release of a phosphatidic acid (PA or 1,2-diacyl-sn-glycerol 3-phosphate). Phosphatidic acid is transported to the mitochondrial outer membrane. Once in, it gets transported into the mitochondrial inner membrane. The phosphatidic acid reacts with cytidine triphosphate through a phosphatidate cytidyltransferase resulting in the release of a CDP-diacylglycerol (CDP-DG). The resulting compound reacts with a glycerol 3-phosphate through a CDP-diacylglycerol-glycerol-3-phosphate 3-phosphatidyltransferase resulting in the release of cytidine monophosphate and phosphatidylglycerophosphate (PGP). PGP reacts with phosphatidylglycerophosphatase GEP4 resulting in the release of phosphatidylglycerol (PG). PG reacts with a CDP-DG through a cardiolipin synthase resulting in the release of CL and cytidine monophosphate. Cardiolipin remodelling begins with the removal of an acyl chain to form 1-monolysocardiolipin (1-MLCL) via the lipase Cld1p. This is followed by the enzyme Taz1p transferring an acyl chain from a phospholipid (e.g. phosphatidylcholine) to reform cardiolipin.

Reactions
1. Hydrogen Ion + Glycerone phosphate + NADPH => NADP + Glycerol 3-phosphate
2. (2E)-Hexadecenoyl-CoA + Glycerol 3-phosphate => Coenzyme A + 1-palmitoylglycerol 3-phosphate; enzyme: Glycerol-3-phosphate O-acyltransferase (GPT2, SCT1)
3. Palmityl-CoA + 1-palmitoylglycerol 3-phosphate => Coenzyme A + PA(14:0/14:0); enzyme: oleoyl-CoA: lysophosphatidate acyltransferase (LOA1, ALE1, TGL4, SLC1, TGL5)
4. Transport: PA(14:0/14:0) [Mitochondrial Outer Membrane] => PA(14:0/14:0) [Inner Membrane]; transporter: Ups1/Mdm35p heterodimer (UPS1, MDM35)
5. Transport: PA(14:0/14:0) [Endoplasmic Reticulum] => PA(14:0/14:0) [Mitochondrial Outer Membrane]; transporter: ERMES COMPLEX (MMM1, MDM12, MDM10, MDM34)
6. PA(14:0/14:0) + Cytidine triphosphate + Hydrogen Ion => CDP-DG(14:0/14:0) + Pyrophosphate; enzyme: Phosphatidate cytidylyltransferase (CDS1, TAM41); EC 2.7.7.41
7. CDP-DG(14:0/14:0) + Glycerol 3-phosphate => Cytidine monophosphate + Hydrogen Ion + PGP(14:0/14:0); enzyme: CDP-diacylglycerol--glycerol-3-phosphate 3-phosphatidyltransferase (PGS1); EC 2.7.8.5
8. Water + PGP(14:0/14:0) => PG(14:0/14:0) + Phosphate; enzyme: Phosphatidylglycerophosphatase GEP4, mitochondrial (GEP4); EC 3.1.3.27
9. PG(14:0/14:0) + CDP-DG(14:1(11Z)/26:0) => Cytidine monophosphate + Hydrogen Ion + CL(14:0/14:0/14:1(11Z)/26:0); enzyme: Cardiolipin synthase (CMP-forming) (CRD1); EC 2.7.8.41
10. CL(14:0/14:0/14:1(11Z)/26:0) => CL(14:0/14:0/14:1(11Z)/26:0) (the change is not specified)
11. CL(14:0/14:0/14:1(11Z)/26:0) => 1-MLCL(0:0/16:0/16:0/16:0); enzyme: lipase Cldp1 (CENPK1137D_3078)
12. 1-MLCL(0:0/16:0/16:0/16:0) => 2-MLCL(16:0/16:0/16:0/0:0)
13. 2-MLCL(16:0/16:0/16:0/0:0) => 2-MLCL(16:0/16:0/16:0/0:0) (the change is not specified)
14. 2-MLCL(16:0/16:0/16:0/0:0) => CL(14:0/14:0/14:1(11Z)/26:0); enzyme: transacylase Taz1p (CENPK1137D_1833)

Proteins
Glycerol-3-phosphate O-acyltransferase 2 (GPT2, P36148); Glycerol-3-phosphate O-acyltransferase 1 (SCT1, P32784); acyl-CoA:lyso-phospholipid acyltransferase (ALE1, Q08548); Probable 1-acyl-sn-glycerol-3-phosphate acyltransferase (SLC1, P33333); Lipase 4 (TGL4, P36165); Lysophosphatidic acid:oleoyl-CoA acyltransferase 1 (LOA1, Q06508); Lipase 5 (TGL5, Q12043); CDP-diacylglycerol--glycerol-3-phosphate 3-phosphatidyltransferase (PGS1, P25578); Phosphatidate cytidylyltransferase, mitochondrial (TAM41, P53230); Phosphatidylglycerophosphatase GEP4, mitochondrial (GEP4, P38812); Protein UPS1, mitochondrial (UPS1, Q05776); Mitochondrial distribution and morphology protein 34 (MDM34, P53083); Phosphatidate cytidylyltransferase (CDS1, P38221); Mitochondrial distribution and morphology protein 35 (MDM35, O60200); Maintenance of mitochondrial morphology protein 1 (MMM1, P41800); Mitochondrial distribution and morphology protein 10 (MDM10, P18409); Mitochondrial distribution and morphology protein 12 (MDM12, Q92328); Cardiolipin synthase (CMP-forming) (CRD1, Q07560); lipase Cldp1 (CENPK1137D_3078, N1P9W4); transacylase Taz1p (CENPK1137D_1833, N1NWI7)

Metabolites
(2E)-Hexadecenoyl-CoA; 1-MLCL(0:0/16:0/16:0/16:0); 1-palmitoylglycerol 3-phosphate; 2-MLCL(16:0/16:0/16:0/0:0); CDP-DG(14:0/14:0); CDP-DG(14:1(11Z)/26:0); CL(14:0/14:0/14:1(11Z)/26:0); Coenzyme A; Cytidine monophosphate; Cytidine triphosphate; Glycerol 3-phosphate; Glycerone phosphate; Hydrogen Ion; NADP; NADPH; PA(14:0/14:0); PG(14:0/14:0); PGP(14:0/14:0); Palmityl-CoA; Phosphate; Pyrophosphate; Water

References
PMID 8196651, PMID 7961476, PMID 15210723, PMID 7476212, PMID 8789261, PMID 9169874, PMID 11544256, PMID 8196765, PMID 24374639, PMID 7608137, PMID 1332308, PMID 8972579, PMID 8203164